Exchange and demand reactions in Chlorobium phaeobacteroides BS1
Subsystem of KBase model GCF_000020545.1, a genome-scale metabolic model of Chlorobium phaeobacteroides BS1. It holds 69 reactions.

Boundary reactions, extracellular space, leaves the system: CO2; Gly-Gln; Vitamin B12r; L-Arginine; Gly-Tyr; Gly-Phe; Glycine; Ornithine; ala-L-asp-L; Gly-Cys; Gly-Leu; ala-L-glu-L; Salicin; Sorbitol; Dulcose; L-Isoleucine; D-Mannose; Hg2+; gly-glu-L; D-Mannitol; Sucrose; met-L-ala-L; Maltose; XAN; HYXN; Ala-His; Ursin; Gly-Met; L-Leucine; Cys-Gly; ala-L-Thr-L; 4-Hydroxy-benzylalcohol; Ala-Gln; L-Valine; Cd2+; Cbl; L-alanylglycine; Ala-Leu; gly-pro-L; gly-asn-L; L-Glutamate; GLUM; gly-asp-L; TRHL; Pb; N-Acetyl-D-glucosamine; Vitamin B12; D-Fructose.
Boundary reactions, extracellular space, both ways: Fe2+; Co2+; Zn2+; Mg; Cl-; Mn2+; fe3; D-Glucose; NH3; Na+; Phosphate; Ca2+; K+; O2; H+; H2O; Cu2+; Sulfate.
Boundary reactions, cytosol, leaves the system: glycogen(n-1); S-Adenosyl-4-methylthio-2-oxobutanoate; Biomass.